# Peptidoglycan biosynthesis - Burkholderia thailandensis 2002721723
KEGG pathway btq00550
Organism: Burkholderia thailandensis 2002721723 (Prokaryotes > Bacteria > Betaproteobacteria > Burkholderia)
Derived from the reference map by orthology, which does not show that the pathway is active here.
Class: Metabolism > Glycan biosynthesis and metabolism

Reactions:
  UDP-N-acetyl-alpha-D-glucosamine => UDP-N-acetyl-3-(1-carboxyvinyl)-D-glucosamine. Phosphoenolpyruvate + UDP-N-acetyl-alpha-D-glucosamine <=> UDP-N-acetyl-3-(1-carboxyvinyl)-D-glucosamine + Orthophosphate (R00660, EC 2.5.1.7). Catalysed by UDP-N-acetylglucosamine 1-carboxyvinyltransferase: murA (BTQ_2930), BTQ_4694.
  UDP-N-acetyl-3-(1-carboxyvinyl)-D-glucosamine => UDP-N-acetylmuramate. UDP-N-acetylmuramate + NAD+ <=> UDP-N-acetyl-3-(1-carboxyvinyl)-D-glucosamine + NADH + H+ (R03191, EC 1.3.1.98). Catalysed by UDP-N-acetylmuramate dehydrogenase: murB (BTQ_750).
  UDP-N-acetylmuramate => UDP-N-acetylmuramoyl-L-alanine. ATP + UDP-N-acetylmuramate + L-Alanine <=> ADP + Orthophosphate + UDP-N-acetylmuramoyl-L-alanine (R03193, EC 6.3.2.8). Catalysed by UDP-N-acetylmuramate--alanine ligase: murC (BTQ_2809).
  UDP-N-acetylmuramoyl-L-alanine => UDP-N-acetylmuramoyl-L-alanyl-D-glutamate. ATP + UDP-N-acetylmuramoyl-L-alanine + D-Glutamate <=> ADP + Orthophosphate + UDP-N-acetylmuramoyl-L-alanyl-D-glutamate (R02783, EC 6.3.2.9). Catalysed by UDP-N-acetylmuramoylalanine--D-glutamate ligase: murD (BTQ_2812).
  UDP-N-acetylmuramoyl-L-alanyl-gamma-D-glutamyl-L-lysine + D-Alanyl-D-alanine => UDPMurNAc(oyl-L-Ala-D-gamma-Glu-L-Lys-D-Ala-D-Ala). ATP + UDP-N-acetylmuramoyl-L-alanyl-gamma-D-glutamyl-L-lysine + D-Alanyl-D-alanine <=> ADP + Orthophosphate + UDPMurNAc(oyl-L-Ala-D-gamma-Glu-L-Lys-D-Ala-D-Ala) (R04573, EC 6.3.2.10). Catalysed by UDP-N-acetylmuramoyl-tripeptide--D-alanyl-D-alanine ligase: murF (BTQ_2814).
  UDPMurNAc(oyl-L-Ala-D-gamma-Glu-L-Lys-D-Ala-D-Ala) + di-trans,poly-cis-Undecaprenyl phosphate => MurAc(oyl-L-Ala-D-gamma-Glu-L-Lys-D-Ala-D-Ala)-diphospho-undecaprenol. UDPMurNAc(oyl-L-Ala-D-gamma-Glu-L-Lys-D-Ala-D-Ala) + di-trans,poly-cis-Undecaprenyl phosphate <=> UMP + MurAc(oyl-L-Ala-D-gamma-Glu-L-Lys-D-Ala-D-Ala)-diphospho-undecaprenol (R05629, EC 2.7.8.13). Catalysed by phospho-N-acetylmuramoyl-pentapeptide-transferase: mraY (BTQ_2813).
  MurAc(oyl-L-Ala-D-gamma-Glu-L-Lys-D-Ala-D-Ala)-diphospho-undecaprenol => Undecaprenyl-diphospho-N-acetylmuramoyl-(N-acetylglucosamine)-L-alanyl-gamma-D-glutamyl-L-lysyl-D-alanyl-D-alanine. MurAc(oyl-L-Ala-D-gamma-Glu-L-Lys-D-Ala-D-Ala)-diphospho-undecaprenol + UDP-N-acetyl-alpha-D-glucosamine <=> Undecaprenyl-diphospho-N-acetylmuramoyl-(N-acetylglucosamine)-L-alanyl-gamma-D-glutamyl-L-lysyl-D-alanyl-D-alanine + UDP (R05662, EC 2.4.1.227). Catalysed by UDP-N-acetylglucosamine--N-acetylmuramyl-(pentapeptide) pyrophosphoryl-undecaprenol N-acetylglucosamine transferase: murG (BTQ_2810).
  UDP-N-acetylmuramoyl-L-alanyl-D-glutamate => UDP-N-acetylmuramoyl-L-alanyl-gamma-D-glutamyl-meso-2,6-diaminopimelate. ATP + UDP-N-acetylmuramoyl-L-alanyl-D-glutamate + meso-2,6-Diaminoheptanedioate <=> ADP + Orthophosphate + UDP-N-acetylmuramoyl-L-alanyl-gamma-D-glutamyl-meso-2,6-diaminopimelate (R02788, EC 6.3.2.13). Catalysed by UDP-N-acetylmuramoyl-L-alanyl-D-glutamate--2,6-diaminopimelate ligase: murE (BTQ_2815).
  UDP-N-acetylmuramoyl-L-alanyl-gamma-D-glutamyl-meso-2,6-diaminopimelate + D-Alanyl-D-alanine => UDP-N-acetylmuramoyl-L-alanyl-D-glutamyl-6-carboxy-L-lysyl-D-alanyl-D-alanine. ATP + UDP-N-acetylmuramoyl-L-alanyl-gamma-D-glutamyl-meso-2,6-diaminopimelate + D-Alanyl-D-alanine <=> ADP + Orthophosphate + UDP-N-acetylmuramoyl-L-alanyl-D-glutamyl-6-carboxy-L-lysyl-D-alanyl-D-alanine (R04617, EC 6.3.2.10). Catalysed by UDP-N-acetylmuramoyl-tripeptide--D-alanyl-D-alanine ligase: murF.
  UDP-N-acetylmuramoyl-L-alanyl-D-glutamyl-6-carboxy-L-lysyl-D-alanyl-D-alanine + di-trans,poly-cis-Undecaprenyl phosphate => Undecaprenyl-diphospho-N-acetylmuramoyl-L-alanyl-D-glutamyl-meso-2,6-diaminopimeloyl-D-alanyl-D-alanine. UDP-N-acetylmuramoyl-L-alanyl-D-glutamyl-6-carboxy-L-lysyl-D-alanyl-D-alanine + di-trans,poly-cis-Undecaprenyl phosphate <=> UMP + Undecaprenyl-diphospho-N-acetylmuramoyl-L-alanyl-D-glutamyl-meso-2,6-diaminopimeloyl-D-alanyl-D-alanine (R05630, EC 2.7.8.13). Catalysed by phospho-N-acetylmuramoyl-pentapeptide-transferase: mraY.
  Undecaprenyl-diphospho-N-acetylmuramoyl-L-alanyl-D-glutamyl-meso-2,6-diaminopimeloyl-D-alanyl-D-alanine => Undecaprenyl-diphospho-N-acetylmuramoyl-(N-acetylglucosamine)-L-alanyl-D-glutamyl-meso-2,6-diaminopimeloyl-D-alanyl-D-alanine. Undecaprenyl-diphospho-N-acetylmuramoyl-L-alanyl-D-glutamyl-meso-2,6-diaminopimeloyl-D-alanyl-D-alanine + UDP-N-acetyl-alpha-D-glucosamine <=> Undecaprenyl-diphospho-N-acetylmuramoyl-(N-acetylglucosamine)-L-alanyl-D-glutamyl-meso-2,6-diaminopimeloyl-D-alanyl-D-alanine + UDP (R05032, EC 2.4.1.227). Catalysed by UDP-N-acetylglucosamine--N-acetylmuramyl-(pentapeptide) pyrophosphoryl-undecaprenol N-acetylglucosamine transferase: murG.
  UDP-N-acetyl-3-(1-carboxyvinyl)-D-glucosamine => UDP-N-acetylmuramate. UDP-N-acetylmuramate + NADP+ <=> UDP-N-acetyl-3-(1-carboxyvinyl)-D-glucosamine + NADPH + H+ (R03192, EC 1.3.1.98). Catalysed by UDP-N-acetylmuramate dehydrogenase: murB.
  D-Alanine <=> D-Alanyl-D-alanine. ATP + 2 D-Alanine <=> ADP + Orthophosphate + D-Alanyl-D-alanine (R01150, EC 6.3.2.4). Catalysed by D-alanine-D-alanine ligase: BTQ_2808.
  trans,trans-Farnesyl diphosphate => di-trans,poly-cis-Undecaprenyl diphosphate. trans,trans-Farnesyl diphosphate + 8 Isopentenyl diphosphate <=> di-trans,poly-cis-Undecaprenyl diphosphate + 8 Diphosphate (R06447, EC 2.5.1.31). Catalysed by undecaprenyl diphosphate synthase: uppS (BTQ_1879).
  di-trans,poly-cis-Undecaprenyl diphosphate => di-trans,poly-cis-Undecaprenyl phosphate. di-trans,poly-cis-Undecaprenyl diphosphate + H2O <=> di-trans,poly-cis-Undecaprenyl phosphate + Orthophosphate (R05627, EC 3.6.1.27). Catalysed by undecaprenyl-diphosphatase: uppP (BTQ_2411), BTQ_1270; undecaprenyl-diphosphatase: BTQ_3310.

Other genes on the map:
  mtgA (BTQ_2758): monofunctional biosynthetic peptidoglycan transglycosylase [K03814; EC 2.4.99.28]
  BTQ_1828: penicillin-binding, 1A family protein [K05366; EC 2.4.99.28, 3.4.16.4]
  BTQ_2963: penicillin-binding, 1A family protein [K05366; EC 2.4.99.28, 3.4.16.4]
  BTQ_5611: penicillin binding transpeptidase domain protein [K05366; EC 2.4.99.28, 3.4.16.4]
  BTQ_5429: penicillin-binding, 1A family protein [K05366; EC 2.4.99.28, 3.4.16.4]
  pbpC (BTQ_4871): penicillin-binding protein 1C [K05367; EC 2.4.99.28]
  mrdA (BTQ_169): penicillin-binding protein 2 [K05515; EC 3.4.16.4]
  BTQ_4481: penicillin binding transpeptidase domain protein [K03587; EC 3.4.16.4]
  BTQ_2816: penicillin binding transpeptidase domain protein [K03587; EC 3.4.16.4]
  BTQ_402: D-alanyl-D-alanine carboxypeptidase family protein [K07258; EC 3.4.16.4]
  dacB (BTQ_690): D-alanyl-D-alanine carboxypeptidase/D-alanyl-D-alanine-endopeptidase [K07259; EC 3.4.16.4, 3.4.21.-]
